One subsystem of Generated by homology with MetaCyc database (JunGeng/Microbiota-D3), a genome-scale metabolic model of Veillonella parvula DSM 2008: 8 reactions and 8 genes.

- (S)-lactate + NAD+ <=> NADH + H+ + pyruvate in the system. L-lactate dehydrogenase (EC 1.1.1.27), encoded by CKV63_RS02535 [WP_012864037.1].
- D-glyceraldehyde 3-phosphate + NAD+ + phosphate <=> 3-phospho-D-glyceroyl-phosphate + NADH + H+ in the system. glyceraldehyde-3-phosphate dehydrogenase;NAD-dependent glyceraldehyde-3-phosphate dehydrogenase;NAD+-dependent glyceraldehyde-3-phosphate dehydrogenase;glyceraldehyde 3-phosphate dehydrogenase (EC 1.2.1.12), encoded by gap [WP_012864496.1].
- ATP + 3-phospho-D-glycerate <=> ADP + 3-phospho-D-glyceroyl-phosphate in the system. phosphoglycerate kinase;3-phosphoglycerate kinase (EC 2.7.2.3), encoded by CKV63_RS05550 [WP_012864495.1].
- 2-phospho-D-glycerate <=> phosphoenolpyruvate + H2O in the system. enolase;phosphoglycerate enolase;phosphopyruvate hydratase (EC 4.2.1.11), encoded by eno [WP_012864492.1].
- ADP + phosphoenolpyruvate + H+ => ATP + pyruvate in the system. pyruvate kinase (EC 2.7.1.40), encoded by pyk [WP_012864720.1].
- D-ribulose 5-phosphate <=> D-xylulose 5-phosphate in the system. ribulose-phosphate 3-epimerase;ribulose phosphate 3-epimerase;pentose-5-phosphate 3-epimerase (EC 5.1.3.1), encoded by rpe [WP_012864315.1].
- acetyl-CoA + phosphate <=> acetyl phosphate + CoA in the system. phosphate acetyltransferase;phosphotransacetylase (EC 2.3.1.8), encoded by pta [WP_012864922.1].
- D-glucose-6-phosphate <=> beta-D-fructofuranose 6-phosphate in the system. phosphohexose isomerase;phosphoglucose isomerase;glucose-6-phosphate isomerase;Glucose-6-phosphate isomerase;glucose 6-phosphate isomerase (EC 5.3.1.9), encoded by CKV63_RS03350 [WP_012864164.1].

Subsystem: heterolactic fermentation